C_beijerinckii_13821 (DriesClose/Validation-PaRMMoSaHN): adenosine deoxyribonucleotides de novo biosynthesis
Organism: an organism or community that the file does not name
17 reactions and 3 genes.

- ATP + 2'-Deoxy-5-hydroxymethylcytidine-5'-diphosphate <-> ADP + 2'-Deoxy-5-hydroxymethylcytidine-5'-triphosphate in the cytosol. ATP:2'-deoxy-5-hydroxymethylcytidine-5'-diphosphate phosphotransferase (EC 2.7.4.6), encoded by EGBHEG_10225.
- ATP + UDP <-> ADP + UTP in the cytosol. ATP:UDP phosphotransferase (EC 2.7.4.6), encoded by EGBHEG_10225.
- ATP + GDP <-> ADP + GTP in the cytosol. ATP:GDP phosphotransferase (EC 2.7.4.6), encoded by EGBHEG_10225.
- ATP + NDP <-> ADP + NTP in the cytosol. ATP:nucleoside-diphosphate phosphotransferase (EC 2.7.4.6), encoded by EGBHEG_10225.
- ATP + CDP <-> ADP + CTP in the cytosol. ATP:CDP phosphotransferase (EC 2.7.4.6), encoded by EGBHEG_10225.
- ATP + IDP <-> ADP + ITP in the cytosol. ATP:IDP phosphotransferase (EC 2.7.4.6), encoded by EGBHEG_10225.
- ATP + dTDP <-> ADP + TTP in the cytosol. ATP:dTDP phosphotransferase (EC 2.7.4.6), encoded by EGBHEG_10225.
- ATP + dIDP <-> ADP + dITP in the cytosol. ATP:dIDP phosphotransferase (EC 2.7.4.6), encoded by EGBHEG_10225.
- ATP + dADP <-> ADP + dATP in the cytosol. ATP:dADP phosphotransferase (EC 2.7.4.6), encoded by EGBHEG_10225.
- ATP + dGDP <-> ADP + dGTP in the cytosol. ATP:dGDP phosphotransferase (EC 2.7.4.6), encoded by EGBHEG_10225.
- ATP + dCDP <-> ADP + dCTP in the cytosol. ATP:dCDP phosphotransferase (EC 2.7.4.6), encoded by EGBHEG_10225.
- ATP + dUDP <-> ADP + dUTP in the cytosol. ATP:dUDP phosphotransferase (EC 2.7.4.6), encoded by EGBHEG_10225.
- ADP + trdrd -> H2O + dADP + trdox in the cytosol. 2'-Deoxyadenosine 5'-diphosphate:oxidized-thioredoxin 2'-oxidoreductase (EC 1.17.4.1), encoded by EGBHEG_24045 and EGBHEG_24050.
- H2O + trdox + 2'-Deoxyribonucleoside diphosphate <-> trdrd + Ribonucleoside diphosphate in the cytosol. 2'-Deoxyribonucleoside diphosphate:oxidized-thioredoxin 2'-oxidoreductase (EC 1.17.4.1), encoded by EGBHEG_24045 and EGBHEG_24050.
- GDP + trdrd -> H2O + dGDP + trdox in the cytosol. 2'-Deoxyguanosine 5'-diphosphate:oxidized-thioredoxin 2'-oxidoreductase (EC 1.17.4.1), encoded by EGBHEG_24045 and EGBHEG_24050.
- UDP + trdrd -> H2O + dUDP + trdox in the cytosol. 2'-Deoxyuridine 5'-diphosphate:oxidized-thioredoxin 2'-oxidoreductase (EC 1.17.4.1), encoded by EGBHEG_24045 and EGBHEG_24050.
- CDP + trdrd -> H2O + dCDP + trdox in the cytosol. 2'-Deoxycytidine diphosphate:oxidized-thioredoxin 2'-oxidoreductase (EC 1.17.4.1), encoded by EGBHEG_24045 and EGBHEG_24050.

Genes: EGBHEG_10225, EGBHEG_24045, EGBHEG_24050